Organism: Rattus norvegicus
Category: Metabolic
Propagated by homology from PW019528

Description:
A triglyceride (TG, triacylglycerol, TAG, or triacylglyceride) is an ester derived from glycerol and three fatty acids. Triglycerides are the main constituents of body fat in humans and other animals, as well as vegetable fat. They are also present in the blood to enable the bidirectional transference of adipose fat and blood glucose from the liver, and are a major component of human skin oils. (Wikipedia) De novo biosynthesis of triglycerides is also known as the phosphatidic acid pathway, and it is mainly associated with the liver and adipose tissue. All membrane-localized enzymes are coloured dark green in the image. First, dihydroxyacetone phosphate (or glycerone phosphate) from glycolysis is used by the cytosolic enzyme glycerol-3-phosphate dehydrogenase [NAD(+)] to synthesize sn-glycerol 3-phosphate. Second, the mitochondrial outer membrane enzyme glycerol-3-phosphate acyltransferase esterifies an acyl-group to the sn-1 position of sn-glycerol 3-phosphate to form 1-acyl-sn-glycerol 3-phosphate (lysophosphatidic acid or LPA). The next three steps are localized to the endoplasmic reticulum membrane. The enzyme 1-acyl-sn-glycerol-3-phosphate acyltransferase converts LPA into phosphatidic acid (1,2-diacyl-sn-glycerol 3-phosphate) by esterifying an acyl-group to the sn-2 position of the glycerol backbone. Next, magnesium-dependent phosphatidate phosphatase catalyzes the conversion of phosphatidic acid into diacylglycerol. Last, the enzyme diacylglycerol O-acyltransferase synthesizes triacylglycerol from diacylglycerol and a fatty acyl-CoA.

Proteins:
Glycerol-3-phosphate dehydrogenase [NAD(+)], cytoplasmic (Gpd1, Q5I0F4)

Metabolites:
cis-Vaccenoyl-CoA; Coenzyme A; DG(18:0/22:2(13Z,16Z)/0:0); Dihydroxyacetone phosphate; Docosadienoyl-CoA; Glycerol 3-phosphate; Hydrogen Ion; LysoPA(18:0/0:0); NAD; NADH; PA(18:0/22:2(13Z,16Z)); Phosphate; Stearoyl-CoA; TG(18:0/22:2(13Z,16Z)/18:1(11Z)); Water

Reactions among these elements:
1. Dihydroxyacetone phosphate + NADH => Glycerol 3-phosphate + NAD; catalyst: Glycerol-3-phosphate dehydrogenase [NAD(+)], cytoplasmic
2. Stearoyl-CoA + Glycerol 3-phosphate => Coenzyme A + LysoPA(18:0/0:0); catalyst: Glycerol-3-phosphate acyltransferase (Gpat2), glycerol-3-phosphate acyltransferase
3. LysoPA(18:0/0:0) + Docosadienoyl-CoA => Coenzyme A + PA(18:0/22:2(13Z,16Z)); catalyst: 1-Acyl-sn-glycerol-3-phosphate acyltransferase
4. PA(18:0/22:2(13Z,16Z)) + Water => DG(18:0/22:2(13Z,16Z)/0:0) + Phosphate; catalyst: Phosphatidate phosphatase
5. DG(18:0/22:2(13Z,16Z)/0:0) + cis-Vaccenoyl-CoA => TG(18:0/22:2(13Z,16Z)/18:1(11Z)) + Coenzyme A; catalyst: Diacylglycerol O-acyltransferase

Pathway: De Novo Triacylglycerol Biosynthesis TG(18:0/22:2(13Z,16Z)/18:1(11Z)) (PW170377)